MetaCyc:Inorganic Nitrogen Assimilation in Arabidopsis thaliana
Subsystem of Model Exported from COBRA Toolbox (emilpaulitz/PCM), a genome-scale metabolic model of Arabidopsis thaliana. It holds 3 reactions and 12 genes.

1. L-glutamate:ferredoxin oxidoreductase (transaminating), EC 1.4.7.1
   alpha-Ketoglutarate, 2-Oxoglutarate + Glutamine + 2 H+, proton + 2 Reduced ferredoxin => 2 Glutamate + 2 Oxidized ferredoxin  (chloroplast)
   Genes: LOC101254281 or lcl_NC_015440.3_prot_XP_004234830.1_1203 or lcl_NC_015440.3_prot_XP_004234955.1_1558 or lcl_NC_015440.3_prot_XP_010318008.1_1559 or lcl_NC_015440.3_prot_XP_010318009.1_1560
   KEGG R00021; MetaNetX MNXR100245

2. Gln synthetase, EC 6.3.1.2
   Adenosine 5-triphosphate + Ammonia + Glutamate => Adenosine 5-diphosphate + Orthophosphate + Glutamine + H+, proton  (chloroplast)
   Genes: GS2 or lcl_NC_015438.3_prot_NP_001310598.1_1679 or lcl_NC_015438.3_prot_NP_001310599.1_1678 or lcl_NC_015441.3_prot_NP_001309987.1_767 or lcl_NC_015442.3_prot_XP_004240034.1_1785 or lcl_NC_015442.3_prot_XP_025887016.1_1786 or lcl_NC_015448.3_prot_NP_001306784.1_681
   Rhea 16169, 16170; KEGG R00253; MetaNetX MNXR100024

3. L-glutamate:NAD+ oxidoreductase (transaminating), EC 1.4.1.14
   NADH + alpha-Ketoglutarate, 2-Oxoglutarate + Glutamine + H+, proton => NAD+ + 2 Glutamate  (chloroplast)
   Genes: lcl_NC_015440.3_prot_XP_004234955.1_1558 or lcl_NC_015440.3_prot_XP_010318008.1_1559 or lcl_NC_015440.3_prot_XP_010318009.1_1560
   Rhea 13753, 13754; KEGG R00093; MetaNetX MNXR100289

Genes: LOC101254281, lcl_NC_015440.3_prot_XP_004234830.1_1203, lcl_NC_015440.3_prot_XP_004234955.1_1558, lcl_NC_015440.3_prot_XP_010318008.1_1559, lcl_NC_015440.3_prot_XP_010318009.1_1560, GS2, lcl_NC_015438.3_prot_NP_001310598.1_1679, lcl_NC_015438.3_prot_NP_001310599.1_1678, lcl_NC_015441.3_prot_NP_001309987.1_767, lcl_NC_015442.3_prot_XP_004240034.1_1785, lcl_NC_015442.3_prot_XP_025887016.1_1786, lcl_NC_015448.3_prot_NP_001306784.1_681